2702.327 (emmamglass/bacterialvaginosis_interactions): Nitrogen metabolism
Organism: Gardnerella vaginalis
3 reactions and 5 genes.
The model file names no subsystems; reactions are grouped by the subsystem or pathway that their identifiers have in BiGG, VMH, KEGG or MetaCyc, so a group may be only a fragment of its pathway.
The model names genes by KEGG entries, such as gvh:HMPREF9231_0807. These are probably homologs, not this organism's own genes.

reaction | equation | compartment | EC | gene rule | PMID
rxn01016_c: ATP:carbamate phosphotransferase | Carbamate + ATP <=> ADP + Carbamoylphosphate | cytosol | 2.7.2.2 | gvh:HMPREF9231_0807 or gvh:HMPREF9231_0806 or haxi:HAALTHF_04080n | -
rxn14028_c: ammonium-hydroxide:NADP+ oxidoreductase | 3 NADH + Nitrite + 4 H+ => 3 NAD + NH4OH + H2O | cytosol | 1.7.1.4 | mah:MEALZ_2286 | -
rxn06874_c: reduced ferredoxin:dinitrogen oxidoreductase (ATP-hydrolysing) | N2 + 16 H2O + 16 ATP + 8 Reducedferredoxin <=> H2 + 16 ADP + 16 Phosphate + 2 NH3 + 6 H+ + 8 Oxidizedferredoxin | cytosol | 1.18.6.1 | cyp:PCC8801_1785 | -